AGORA2 Acinetobacter baumannii ABNIH23: Fructose and mannose metabolism
Organism: Acinetobacter baumannii ABNIH23
3 reactions and 4 genes.

- D-Fructose 1-phosphate ⇌ Dihydroxyacetone phosphate + D-Glyceraldehyde in the cytosol. D-Fructose 1-Phosphate D-Glyceraldehyde-3-Phosphate-Lyase (EC 4.1.2.13), encoded by ABNIH23_RS27625.
- D-Mannose 1-phosphate ⇌ D-Mannose 6-phosphate in the cytosol. Phosphomannomutase (EC 5.4.2.8), encoded by ABNIH23_RS35790 or ABNIH23_RS32755.
- D-Mannose 6-phosphate ⇌ D-Fructose 6-phosphate in the cytosol. Mannose-6-Phosphate Isomerase (EC 5.3.1.8), encoded by ABNIH23_RS21285.

Genes: ABNIH23_RS27625, ABNIH23_RS21285, ABNIH23_RS35790, ABNIH23_RS32755